Reactions with no subsystem in Yarrowia lipolytica (part 3 of 3)
Subsystem of v4.1.2 (Halion1/dFBA-Y.lipo), a genome-scale metabolic model of Yarrowia lipolytica. It holds 671 reactions and 183 genes.

reaction | equation | compartment | EC | gene rule | PMID
y002084: tryptophol transport | tryptophol [cytoplasm] <=> tryptophol [extracellular] | several | - | - | -
y002085: tryptophol transport | tryptophol [cytoplasm] <=> tryptophol [mitochondrion] | several | - | - | -
y002094: water diffusion | H2O [cytoplasm] <=> H2O [endoplasmic reticulum] | several | - | - | -
y002095: water diffusion | H2O [cytoplasm] <=> H2O [Golgi] | several | - | - | -
y002096: water diffusion | H2O [cytoplasm] <=> H2O [mitochondrion] | several | - | - | -
y002097: water diffusion | H2O [cytoplasm] <=> H2O [nucleus] | several | - | - | -
y002098: water diffusion | H2O [cytoplasm] <=> H2O [peroxisome] | several | - | - | -
y002099: water diffusion | H2O [cytoplasm] <=> H2O [vacuole] | several | - | - | -
y002101: xanthine transport | 9H-xanthine [extracellular] <=> 9H-xanthine [cytoplasm] | several | - | - | -
y001091: xanthine phosphoribosyltransferase | 9H-xanthine + PRPP => diphosphate + xanthosine-5-phosphate | cytoplasm | 2.4.2.- | YALI0E16753g | -
y002103: xanthosine transport | xanthosine [extracellular] => xanthosine [cytoplasm] | several | - | - | -
y002105: xylitol transport | xylitol [extracellular] <=> xylitol [cytoplasm] | several | - | - | -
y002125: coenzyme A transport | CoA [cytoplasm] <=> CoA [lipid particle] | several | - | - | 22672422
y002136: 14-demethyllanosterol transport | 14-demethyllanosterol [extracellular] <=> 14-demethyllanosterol [cytoplasm] | several | - | - | -
y002139: ergosta-5,7,22,24(28)-tetraen-3beta-ol transport | ergosta-5,7,22,24(28)-tetraen-3beta-ol [extracellular] <=> ergosta-5,7,22,24(28)-tetraen-3beta-ol [cytoplasm] | several | - | - | -
y001754: ergosta-5,6,22,24,(28)-tetraen-3beta-ol transport | ergosta-5,7,22,24(28)-tetraen-3beta-ol [cytoplasm] <=> ergosta-5,7,22,24(28)-tetraen-3beta-ol [endoplasmic reticulum] | several | - | - | -
y002148: 3-hydroxyacyl-thioester dehydratase (trans-but-2-enoyl-ACP) | 3-hydroxybutanoyl-ACP <=> H2O + trans-but-2-enoyl-ACP | mitochondrion | 4.2.1.- | YALI0A19096g | 15387819
y002149: 3-hydroxyacyl-thioester dehydratase (trans-hex-2-enoyl-ACP) | 3-hydroxyhexanoyl-ACP <=> H2O + trans-hex-2-enoyl-ACP | mitochondrion | 4.2.1.- | YALI0A19096g | 15387819
y002150: 3-hydroxyacyl-thioester dehydratase (trans-oct-2-enoyl-ACP) | 3-hydroxyoctanoyl-ACP <=> H2O + trans-oct-2-enoyl-ACP | mitochondrion | 4.2.1.- | YALI0A19096g | 15387819
y002184: octanoate (n-C8:0) transport | octanoate [extracellular] <=> octanoate [cytoplasm] | several | - | - | -
y001776: fatty acid transport | octanoate [cytoplasm] <=> octanoate [peroxisome] | several | - | - | -
y002185: decanoate (n-C10:0) transport | decanoate [extracellular] <=> decanoate [cytoplasm] | several | - | - | -
y001770: fatty acid transport | decanoate [cytoplasm] <=> decanoate [peroxisome] | several | - | - | -
y002186: laurate (n-C12:0) transport | laurate [extracellular] <=> laurate [cytoplasm] | several | - | - | -
y001771: fatty acid transport | laurate [cytoplasm] <=> laurate [peroxisome] | several | - | - | -
y003508: laurate transport, cytoplasm-ER membrane | laurate [cytoplasm] <=> laurate [endoplasmic reticulum membrane] | several | - | - | -
y003681: laurate transport, ER membrane-lipid particle | laurate [endoplasmic reticulum membrane] <=> laurate [lipid particle] | several | - | - | -
y002190: butyrate (n-C4:0) transport | butyrate [extracellular] <=> butyrate [cytoplasm] | several | - | - | -
y002229: butyrate (n-C4:0) transport, cytoplasm-peroxisome | butyrate [cytoplasm] <=> butyrate [peroxisome] | several | - | - | -
y002191: hexanoate (n-C6:0) transport | hexanoate [extracellular] <=> hexanoate [cytoplasm] | several | - | - | -
y002230: hexanoate (n-C6:0) transport, cytoplasm-peroxisome | hexanoate [cytoplasm] <=> hexanoate [peroxisome] | several | - | - | -
y002192: octadecenoate (n-C18:1) transport | oleate [extracellular] <=> oleate [cytoplasm] | several | - | - | -
y002231: octadecenoate (n-C18:1) transport, cytoplasm-peroxisome | oleate [cytoplasm] <=> oleate [peroxisome] | several | - | - | -
y003513: oleate transport, cytoplasm-ER membrane | oleate [cytoplasm] <=> oleate [endoplasmic reticulum membrane] | several | - | - | -
y003574: octadecenoate (n-C18:1) transport, cytoplasm-lipid particle | oleate [cytoplasm] <=> oleate [lipid particle] | several | - | - | -
y003611: oleate transport, cell envelope-cytoplasm | oleate [cell envelope] <=> oleate [cytoplasm] | several | - | - | -
y002213: fatty-acid--CoA ligase (behenate), ER membrane | CoA + ATP + behenate <=> docosanoyl-CoA + AMP + diphosphate | endoplasmic reticulum membrane | - | YALI0E16016g | 22345606
y003522: docosanoyl-CoA transport, cytoplasm-ER membrane | docosanoyl-CoA [cytoplasm] <=> docosanoyl-CoA [endoplasmic reticulum membrane] | several | - | - | -
y002216: fatty-acid--CoA ligase (behenate), lipid particle | CoA + ATP + behenate <=> diphosphate + AMP + docosanoyl-CoA | lipid particle | - | YALI0E16016g | 22345606
y003598: docosanoyl-CoA transport, lipid particle-cytoplasm | docosanoyl-CoA [lipid particle] <=> docosanoyl-CoA [cytoplasm] | several | - | - | -
y003613: docosanoyl-CoA transport, cell envelope-cytoplasm | docosanoyl-CoA [cell envelope] <=> docosanoyl-CoA [cytoplasm] | several | - | - | -
y002248: 2-enoyl-CoA hydratase (3-hydroxydecanoyl-CoA) | H2O + trans-dec-2-enoyl-CoA => (R)-3-hydroxydecanoyl-CoA | peroxisome | 1.1.1.n12, 4.2.1.119 | YALI0E15378g | 12697341
y002266: 3-hydroxyacyl-CoA dehydrogenase (3-oxodecanoyl-CoA) | NAD + (R)-3-hydroxydecanoyl-CoA => 3-oxodecanoyl-CoA + H+ + NADH | peroxisome | 1.1.1.n12, 4.2.1.119 | YALI0E15378g | 12697341
y002249: 2-enoyl-CoA hydratase (3-hydroxydodecanoyl-CoA) | H2O + trans-dodec-2-enoyl-CoA => (R)-3-hydroxylauroyl-CoA | peroxisome | 1.1.1.n12, 4.2.1.119 | YALI0E15378g | 12697341
y002267: 3-hydroxyacyl-CoA dehydrogenase (3-oxododecanoyl-CoA) | NAD + (R)-3-hydroxylauroyl-CoA => 3-oxolauroyl-CoA + H+ + NADH | peroxisome | 1.1.1.n12, 4.2.1.119 | YALI0E15378g | 12697341
y002250: 2-enoyl-CoA hydratase (3-hydroxytetradecanoyl-CoA) | H2O + trans-tetradec-2-enoyl-CoA => (S)-3-hydroxytetradecanoyl-CoA | peroxisome | 1.1.1.n12, 4.2.1.119 | YALI0E15378g | 12697341
y000057: 3-hydroxyacyl-CoA dehydrogenase (3-oxotetradecanoyl-CoA) | NAD + (S)-3-hydroxytetradecanoyl-CoA => 3-oxotetradecanoyl-CoA + H+ + NADH | peroxisome | 1.1.1.n12, 4.2.1.119 | YALI0E15378g | -
y002251: 2-enoyl-CoA hydratase (3-hydroxyhexadecanoyl-CoA) | H2O + hexadec-2-enoyl-CoA => (S)-3-hydroxypalmitoyl-CoA | peroxisome | 1.1.1.n12, 4.2.1.119 | YALI0E15378g | 12697341
y002268: 3-hydroxyacyl-CoA dehydrogenase (3-oxohexadecanoyl-CoA) | NAD + (S)-3-hydroxypalmitoyl-CoA => 3-oxopalmitoyl-CoA + H+ + NADH | peroxisome | 1.1.1.n12, 4.2.1.119 | YALI0E15378g | 12697341
y002252: 2-enoyl-CoA hydratase (3-hydroxyoctadecanoyl-CoA) | H2O + trans-octadec-2-enoyl-CoA => 3-hydroxyoctadecanoyl-CoA | peroxisome | 1.1.1.n12, 4.2.1.119 | YALI0E15378g | 12697341
y002269: 3-hydroxyacyl-CoA dehydrogenase (3-oxooctadecanoyl-CoA) | NAD + 3-hydroxyoctadecanoyl-CoA => 3-oxooctadecanoyl-CoA + H+ + NADH | peroxisome | 1.1.1.n12, 4.2.1.119 | YALI0E15378g | 12697341
y002253: 2-enoyl-CoA hydratase (3-hydroxyhexacosanoyl-CoA) | H2O + trans-hexacos-2-enoyl-CoA => (S)-3-hydroxyhexacosanoyl-CoA | peroxisome | 1.1.1.n12, 4.2.1.119 | YALI0E15378g | 12697341
y002270: 3-hydroxyacyl-CoA dehydrogenase (3-oxohexacosanoyl-CoA) | NAD + (S)-3-hydroxyhexacosanoyl-CoA => 3-oxohexacosanoyl-CoA + H+ + NADH | peroxisome | 1.1.1.n12, 4.2.1.119 | YALI0E15378g | 12697341
y002254: 2-enoyl-CoA hydratase (3-hydroxybutanoyl-CoA) | H2O + trans-but-2-enoyl-CoA => (R)-3-hydroxybutanoyl-CoA | peroxisome | 1.1.1.n12, 4.2.1.119 | YALI0E15378g | 12697341
y002271: 3-hydroxyacyl-CoA dehydrogenase (3-oxobutanoyl-CoA) | NAD + (R)-3-hydroxybutanoyl-CoA => H+ + acetoacetyl-CoA + NADH | peroxisome | 1.1.1.n12, 4.2.1.119 | YALI0E15378g | 12697341
y002255: 2-enoyl-CoA hydratase (3-hydroxyhexanoyl-CoA) | H2O + trans-hex-2-enoyl-CoA => (R)-3-hydroxyhexanoyl-CoA | peroxisome | 1.1.1.n12, 4.2.1.119 | YALI0E15378g | 12697341
y002272: 3-hydroxyacyl-CoA dehydrogenase (3-oxohexanoyl-CoA) | NAD + (R)-3-hydroxyhexanoyl-CoA => H+ + 3-oxohexanoyl-CoA + NADH | peroxisome | 1.1.1.n12, 4.2.1.119 | YALI0E15378g | 12697341
y002256: 2-enoyl-CoA hydratase (3-hydroxyoctanoyl-CoA) | H2O + trans-oct-2-enoyl-CoA => (R)-3-hydroxyoctanoyl-CoA | peroxisome | 1.1.1.n12, 4.2.1.119 | YALI0E15378g | 12697341
y002273: 3-hydroxyacyl-CoA dehydrogenase (3-oxooctanoyl-CoA) | NAD + (R)-3-hydroxyoctanoyl-CoA => H+ + 3-oxooctanoyl-CoA + NADH | peroxisome | 1.1.1.n12, 4.2.1.119 | YALI0E15378g | 12697341
y002257: 2-enoyl-CoA hydratase (3-hydroxyicosanoyl-CoA) | H2O + trans-icos-2-enoyl-CoA => (R)-3-hydroxyicosanoyl-CoA | peroxisome | 1.1.1.n12, 4.2.1.119 | YALI0E15378g | 12697341
y002274: 3-hydroxyacyl-CoA dehydrogenase (3-oxoicosanoyl-CoA) | NAD + (R)-3-hydroxyicosanoyl-CoA => H+ + 3-oxoicosanoyl-CoA + NADH | peroxisome | 1.1.1.n12, 4.2.1.119 | YALI0E15378g | 12697341
y002258: 2-enoyl-CoA hydratase (3-hydroxydocosanoyl-CoA) | H2O + trans-docos-2-enoyl-CoA => (R)-3-hydroxydocosanoyl-CoA | peroxisome | 1.1.1.n12, 4.2.1.119 | YALI0E15378g | 12697341
y002275: 3-hydroxyacyl-CoA dehydrogenase (3-oxodocosanoyl-CoA) | NAD + (R)-3-hydroxydocosanoyl-CoA => H+ + 3-oxodocosanoyl-CoA + NADH | peroxisome | 1.1.1.n12, 4.2.1.119 | YALI0E15378g | 12697341
y002259: 2-enoyl-CoA hydratase (3-hydroxytetracosanoyl-CoA) | H2O + trans-tetracos-2-enoyl-CoA => (R)-3-hydroxytetracosanoyl-CoA | peroxisome | 1.1.1.n12, 4.2.1.119 | YALI0E15378g | 12697341
y002276: 3-hydroxyacyl-CoA dehydrogenase (3-oxotetracosanoyl-CoA) | NAD + (R)-3-hydroxytetracosanoyl-CoA => H+ + 3-oxotetracosanoyl-CoA + NADH | peroxisome | 1.1.1.n12, 4.2.1.119 | YALI0E15378g | 12697341
y002260: 2-enoyl-CoA hydratase (3-hydroxy-cis-hexadec-9-enoyl-CoA) | H2O + trans-2,cis-9-hexadecadienoyl-CoA => (R)-3-hydroxy-cis-hexadec-9-enoyl-CoA | peroxisome | 1.1.1.n12, 4.2.1.119 | YALI0E15378g | 12697341
y002277: 3-hydroxyacyl-CoA dehydrogenase (3-oxo-cis-hexadec-9-enoyl-CoA) | NAD + (R)-3-hydroxy-cis-hexadec-9-enoyl-CoA => H+ + 3-oxo-cis-hexadec-9-enoyl-CoA + NADH | peroxisome | 1.1.1.n12, 4.2.1.119 | YALI0E15378g | 12697341
y002261: 2-enoyl-CoA hydratase (3-hydroxy-cis-tetradec-7-enoyl-CoA) | H2O + trans-2,cis-7-tetradecadienoyl-CoA => (R)-3-hydroxy-cis-tetradec-7-enoyl-CoA | peroxisome | 1.1.1.n12, 4.2.1.119 | YALI0E15378g | 12697341
y002278: 3-hydroxyacyl-CoA dehydrogenase (3-oxo-cis-tetradec-7-enoyl-CoA) | NAD + (R)-3-hydroxy-cis-tetradec-7-enoyl-CoA => H+ + 3-oxo-cis-tetradec-7-enoyl-CoA + NADH | peroxisome | 1.1.1.n12, 4.2.1.119 | YALI0E15378g | 12697341
y002262: 2-enoyl-CoA hydratase (3-hydroxy-cis-dodec-5-enoyl-CoA) | H2O + trans-2,cis-5-dodecadienoyl-CoA => (R)-3-hydroxy-cis-dodec-5-enoyl-CoA | peroxisome | 1.1.1.n12, 4.2.1.119 | YALI0E15378g | 12697341
y002279: 3-hydroxyacyl-CoA dehydrogenase (3-oxo-cis-dodec-5-enoyl-CoA) | NAD + (R)-3-hydroxy-cis-dodec-5-enoyl-CoA => H+ + 3-oxo-cis-dodec-5-enoyl-CoA + NADH | peroxisome | 1.1.1.n12, 4.2.1.119 | YALI0E15378g | 12697341
y002263: 2-enoyl-CoA hydratase (3-hydroxy-cis-octadec-9-enoyl-CoA) | H2O + trans-2,cis-9-octadecadienoyl-CoA => (R)-3-hydroxy-cis-octadec-9-enoyl-CoA | peroxisome | 1.1.1.n12, 4.2.1.119 | YALI0E15378g | 12697341
y002280: 3-hydroxyacyl-CoA dehydrogenase (3-oxo-cis-octadec-9-enoyl-CoA) | NAD + (R)-3-hydroxy-cis-octadec-9-enoyl-CoA => H+ + 3-oxo-cis-octadec-9-enoyl-CoA + NADH | peroxisome | 1.1.1.n12, 4.2.1.119 | YALI0E15378g | 12697341
y002264: 2-enoyl-CoA hydratase (3-hydroxy-cis-hexadec-7-enoyl-CoA) | H2O + trans-2,cis-7-hexadecadienoyl-CoA => (R)-3-hydroxy-cis-hexadec-7-enoyl-CoA | peroxisome | 1.1.1.n12, 4.2.1.119 | YALI0E15378g | 12697341
y002281: 3-hydroxyacyl-CoA dehydrogenase (3-oxo-cis-hexadec-7-enoyl-CoA) | NAD + (R)-3-hydroxy-cis-hexadec-7-enoyl-CoA => H+ + 3-oxo-cis-hexadec-7-enoyl-CoA + NADH | peroxisome | 1.1.1.n12, 4.2.1.119 | YALI0E15378g | 12697341
y002265: 2-enoyl-CoA hydratase (3-hydroxy-cis-tetradec-5-enoyl-CoA) | H2O + trans-2,cis-5-tetradecadienoyl-CoA => (R)-3-hydroxy-cis-tetradec-5-enoyl-CoA | peroxisome | 1.1.1.n12, 4.2.1.119 | YALI0E15378g | 12697341
y002282: 3-hydroxyacyl-CoA dehydrogenase (3-oxo-cis-tetradec-5-enoyl-CoA) | NAD + (R)-3-hydroxy-cis-tetradec-5-enoyl-CoA => H+ + 3-oxo-cis-tetradec-5-enoyl-CoA + NADH | peroxisome | 1.1.1.n12, 4.2.1.119 | YALI0E15378g | 12697341
y003514: malonyl-CoA transport, cytoplasm-ER membrane | malonyl-CoA [cytoplasm] <=> malonyl-CoA [endoplasmic reticulum membrane] | several | - | - | -
y003515: lauroyl-CoA transport, cytoplasm-ER membrane | lauroyl-CoA [cytoplasm] <=> lauroyl-CoA [endoplasmic reticulum membrane] | several | - | - | -
y003516: myristoyl-CoA transport, cytoplasm-ER membrane | myristoyl-CoA [cytoplasm] <=> myristoyl-CoA [endoplasmic reticulum membrane] | several | - | - | -
y003517: palmitoyl-CoA transport, cytoplasm-ER membrane | palmitoyl-CoA [cytoplasm] <=> palmitoyl-CoA [endoplasmic reticulum membrane] | several | - | - | -
y003518: palmitoleoyl-CoA transport, cytoplasm-ER membrane | palmitoleoyl-CoA [cytoplasm] <=> palmitoleoyl-CoA [endoplasmic reticulum membrane] | several | - | - | -
y003519: stearoyl-CoA transport, cytoplasm-ER membrane | stearoyl-CoA [cytoplasm] <=> stearoyl-CoA [endoplasmic reticulum membrane] | several | - | - | -
y003520: oleoyl-CoA transport, cytoplasm-ER membrane | oleoyl-CoA [cytoplasm] <=> oleoyl-CoA [endoplasmic reticulum membrane] | several | - | - | -
y003525: H+ transport, cytoplasm-ER membrane | H+ [cytoplasm] <=> H+ [endoplasmic reticulum membrane] | several | - | - | -
y003526: H2O transport, cytoplasm-ER membrane | H2O [cytoplasm] <=> H2O [endoplasmic reticulum membrane] | several | - | - | -
y003527: CO2 transport, cytoplasm-ER membrane | CO2 [cytoplasm] <=> CO2 [endoplasmic reticulum membrane] | several | - | - | -
y003528: coenzyme A transport, cytoplasm-ER membrane | CoA [cytoplasm] <=> CoA [endoplasmic reticulum membrane] | several | - | - | -
y003529: NADPH transport, cytoplasm-ER membrane | NADPH [cytoplasm] <=> NADPH [endoplasmic reticulum membrane] | several | - | - | -
y003530: NADP(+) transport, cytoplasm-ER membrane | NADP(+) [cytoplasm] <=> NADP(+) [endoplasmic reticulum membrane] | several | - | - | -
y003531: O2 transport, cytoplasm-ER membrane | oxygen [cytoplasm] <=> oxygen [endoplasmic reticulum membrane] | several | - | - | -
y003532: NADH transport, cytoplasm-ER membrane | NADH [cytoplasm] <=> NADH [endoplasmic reticulum membrane] | several | - | - | -
y003533: NAD transport, cytoplasm-ER membrane | NAD [cytoplasm] <=> NAD [endoplasmic reticulum membrane] | several | - | - | -
y003534: glycerol 3-phosphate transport, cytoplasm-ER membrane | glycerol 3-phosphate [cytoplasm] <=> glycerol 3-phosphate [endoplasmic reticulum membrane] | several | - | - | -
y003536: diphosphate transport, cytoplasm-ER membrane | diphosphate [cytoplasm] <=> diphosphate [endoplasmic reticulum membrane] | several | - | - | -
y003537: phosphate transport, cytoplasm-ER membrane | phosphate [cytoplasm] <=> phosphate [endoplasmic reticulum membrane] | several | - | - | -
y003538: CTP transport, cytoplasm-ER membrane | CTP [cytoplasm] <=> CTP [endoplasmic reticulum membrane] | several | - | - | -
y003540: CMP transport, cytoplasm-ER membrane | CMP [cytoplasm] <=> CMP [endoplasmic reticulum membrane] | several | - | - | -
y003541: CDP-ethanolamine transport, cytoplasm-ER membrane | CDP-ethanolamine [cytoplasm] <=> CDP-ethanolamine [endoplasmic reticulum membrane] | several | - | - | -
y003542: CDP-choline transport, cytoplasm-ER membrane | CDP-choline [cytoplasm] <=> CDP-choline [endoplasmic reticulum membrane] | several | - | - | -
y003543: ATP transport, cytoplasm-ER membrane | ATP [cytoplasm] <=> ATP [endoplasmic reticulum membrane] | several | - | - | -
y003544: AMP transport, cytoplasm-ER membrane | AMP [cytoplasm] <=> AMP [endoplasmic reticulum membrane] | several | - | - | -
y003575: lauroyl-CoA transport, cytoplasm-lipid particle | lauroyl-CoA [cytoplasm] <=> lauroyl-CoA [lipid particle] | several | - | - | -
y003576: myristoyl-CoA transport, cytoplasm-lipid particle | myristoyl-CoA [cytoplasm] <=> myristoyl-CoA [lipid particle] | several | - | - | -
y003577: palmitoyl-CoA transport, cytoplasm-lipid particle | palmitoyl-CoA [cytoplasm] <=> palmitoyl-CoA [lipid particle] | several | - | - | -
y003578: palmitoleoyl-CoA transport, cytoplasm-lipid particle | palmitoleoyl-CoA [cytoplasm] <=> palmitoleoyl-CoA [lipid particle] | several | - | - | -
y003579: stearoyl-CoA transport, cytoplasm-lipid particle | stearoyl-CoA [cytoplasm] <=> stearoyl-CoA [lipid particle] | several | - | - | -
y003580: oleoyl-CoA transport, cytoplasm-lipid particle | oleoyl-CoA [cytoplasm] <=> oleoyl-CoA [lipid particle] | several | - | - | -
y003581: glycerol 3-phosphate transport, cytoplasm-lipid particle | glycerol 3-phosphate [cytoplasm] <=> glycerol 3-phosphate [lipid particle] | several | - | - | -
y003583: NADPH transport, cytoplasm-lipid particle | NADPH [cytoplasm] <=> NADPH [lipid particle] | several | - | - | -
y003584: NADP(+) transport, cytoplasm-lipid particle | NADP(+) [cytoplasm] <=> NADP(+) [lipid particle] | several | - | - | -
y003585: ATP transport, cytoplasm-lipid particle | ATP [cytoplasm] <=> ATP [lipid particle] | several | - | - | -
y003586: AMP transport, cytoplasm-lipid particle | AMP [cytoplasm] <=> AMP [lipid particle] | several | - | - | -
y003587: diphosphate transport, cytoplasm-lipid particle | diphosphate [cytoplasm] <=> diphosphate [lipid particle] | several | - | - | -
y003596: H2O transport, cytoplasm-lipid particle | H2O [cytoplasm] <=> H2O [lipid particle] | several | - | - | -
y003597: glycerol transport, lipid particle-cytoplasm | glycerol [lipid particle] <=> glycerol [cytoplasm] | several | - | - | -
y001172: glycerol transport via channel | glycerol [cytoplasm] => glycerol [extracellular] | several | - | YALI0E05665g or YALI0F00462g | -
y001171: glycerol transport | glycerol [extracellular] + H+ [extracellular] => glycerol [cytoplasm] + H+ [cytoplasm] | several | - | YALI0E30283g | 15703210, 21623372
y300079: glycerol transport, mm - cy | glycerol [mitochondrial membrane] <=> glycerol [cytoplasm] | several | - | - | -
y003601: ATP transport, cytoplasm-cell envelope | ATP [cytoplasm] <=> ATP [cell envelope] | several | - | - | -
y003602: ADP transport, cytoplasm-cell envelope | ADP [cytoplasm] <=> ADP [cell envelope] | several | - | - | -
y003603: H+ transport, cytoplasm-cell envelope | H+ [cytoplasm] <=> H+ [cell envelope] | several | - | - | -
y003604: H2O transport, cytoplasm-cell envelope | H2O [cytoplasm] <=> H2O [cell envelope] | several | - | - | -
y003605: phosphate transport, cytoplasm-cell envelope | phosphate [cytoplasm] <=> phosphate [cell envelope] | several | - | - | -
y003612: icosanoyl-CoA transport, cell envelope-cytoplasm | icosanoyl-CoA [cell envelope] <=> icosanoyl-CoA [cytoplasm] | several | - | - | -
y003521: icosanoyl-CoA transport, cytoplasm-ER membrane | icosanoyl-CoA [cytoplasm] <=> icosanoyl-CoA [endoplasmic reticulum membrane] | several | - | - | -
y003614: tetracosanoyl-CoA transport, cell envelope-cytoplasm | tetracosanoyl-CoA [cell envelope] <=> tetracosanoyl-CoA [cytoplasm] | several | - | - | -
y002063: tetracosanoyl-CoA transport | tetracosanoyl-CoA [cytoplasm] <=> tetracosanoyl-CoA [endoplasmic reticulum] | several | - | - | -
y003523: tetracosanoyl-CoA transport, cytoplasm-ER membrane | tetracosanoyl-CoA [cytoplasm] <=> tetracosanoyl-CoA [endoplasmic reticulum membrane] | several | - | - | -
y002214: fatty-acid--CoA ligase (lignoceric acid), ER membrane | CoA + ATP + lignoceric acid <=> tetracosanoyl-CoA + AMP + diphosphate | endoplasmic reticulum membrane | - | YALI0E16016g | 22345606
y003599: tetracosanoyl-CoA transport, lipid particle-cytoplasm | tetracosanoyl-CoA [lipid particle] <=> tetracosanoyl-CoA [cytoplasm] | several | - | - | -
y003615: hexacosanoyl-CoA transport, cell envelope-cytoplasm | hexacosanoyl-CoA [cell envelope] <=> hexacosanoyl-CoA [cytoplasm] | several | - | - | -
y001833: hexacosanoyl-CoA transport | hexacosanoyl-CoA [cytoplasm] <=> hexacosanoyl-CoA [endoplasmic reticulum] | several | - | - | -
y003524: hexacosanoyl-CoA transport, cytoplasm-ER membrane | hexacosanoyl-CoA [cytoplasm] <=> hexacosanoyl-CoA [endoplasmic reticulum membrane] | several | - | - | -
y002215: fatty-acid--CoA ligase (cerotic acid), ER membrane | CoA + ATP + cerotic acid <=> hexacosanoyl-CoA + AMP + diphosphate | endoplasmic reticulum membrane | - | YALI0E16016g | 22345606
y003600: hexacosanoyl-CoA transport, lipid particle-cytoplasm | hexacosanoyl-CoA [lipid particle] <=> hexacosanoyl-CoA [cytoplasm] | several | - | - | -
y003648: H2O transport, cytoplasm-vacuolar membrane | H2O [cytoplasm] <=> H2O [vacuolar membrane] | several | - | - | -
y003649: phosphate transport, cytoplasm-vacuolar membrane | phosphate [cytoplasm] <=> phosphate [vacuolar membrane] | several | - | - | -
y003650: H+ transport, cytoplasm-vacuolar membrane | H+ [cytoplasm] <=> H+ [vacuolar membrane] | several | - | - | -
y003651: ATP transport, cytoplasm-vacuolar membrane | ATP [cytoplasm] <=> ATP [vacuolar membrane] | several | - | - | -
y003652: ADP transport, cytoplasm-vacuolar membrane | ADP [cytoplasm] <=> ADP [vacuolar membrane] | several | - | - | -
y003653: carbon dioxide transport, cytoplasm-vacuolar membrane | CO2 [cytoplasm] <=> CO2 [vacuolar membrane] | several | - | - | -
y003662: H2O transport, cytoplasm-Golgi membrane | H2O [cytoplasm] <=> H2O [Golgi membrane] | several | - | - | -
y003663: phosphate transport, cytoplasm-Golgi membrane | phosphate [cytoplasm] <=> phosphate [Golgi membrane] | several | - | - | -
y003664: H+ transport, cytoplasm-Golgi membrane | H+ [cytoplasm] <=> H+ [Golgi membrane] | several | - | - | -
y003665: carbon dioxide transport, cytoplasm-Golgi membrane | CO2 [cytoplasm] <=> CO2 [Golgi membrane] | several | - | - | -
y003666: ATP transport, cytoplasm-Golgi membrane | ATP [cytoplasm] <=> ATP [Golgi membrane] | several | - | - | -
y003667: ADP transport, cytoplasm-Golgi membrane | ADP [cytoplasm] <=> ADP [Golgi membrane] | several | - | - | -
y003668: H2O transport, cytoplasm-mitochondrial membrane | H2O [cytoplasm] <=> H2O [mitochondrial membrane] | several | - | - | -
y003669: carbon dioxide transport, cytoplasm-mitochondrial membrane | CO2 [cytoplasm] <=> CO2 [mitochondrial membrane] | several | - | - | -
y003670: palmitoleoyl-CoA transport, cytoplasm-mitochondrial membrane | palmitoleoyl-CoA [cytoplasm] <=> palmitoleoyl-CoA [mitochondrial membrane] | several | - | - | -
y003671: oleoyl-CoA transport, cytoplasm-mitochondrial membrane | oleoyl-CoA [cytoplasm] <=> oleoyl-CoA [mitochondrial membrane] | several | - | - | -
y003680: coenzyme A transport, mitochondrial membrane-cytoplasm | CoA [mitochondrial membrane] <=> CoA [cytoplasm] | several | - | - | -
y003721: ergosteryl palmitoleate transport, ER membrane-lipid particle | ergosteryl palmitoleate [endoplasmic reticulum membrane] <=> ergosteryl palmitoleate [lipid particle] | several | - | - | -
y003722: ergosteryl oleate transport, ER membrane-lipid particle | ergosteryl oleate [endoplasmic reticulum membrane] <=> ergosteryl oleate [lipid particle] | several | - | - | -
y003723: episteryl palmitoleate transport, ER membrane-lipid particle | episteryl palmitoleate [endoplasmic reticulum membrane] <=> episteryl palmitoleate [lipid particle] | several | - | - | -
y003254: episteryl ester hydrolase (16:1), lipid particle | H2O + episteryl palmitoleate => H+ + palmitoleate + episterol | lipid particle | 3.1.1.13 | YALI0E00528g or YALI0E32035g | 16835446
y003724: episteryl oleate transport, ER membrane-lipid particle | episteryl oleate [endoplasmic reticulum membrane] <=> episteryl oleate [lipid particle] | several | - | - | -
y003255: episteryl ester hydrolase (18:1), lipid particle | H2O + episteryl oleate => H+ + oleate + episterol | lipid particle | 3.1.1.13 | YALI0E00528g or YALI0E32035g | 16835446
y003725: fecosteryl palmitoleate transport, ER membrane-lipid particle | fecosteryl palmitoleate [endoplasmic reticulum membrane] <=> fecosteryl palmitoleate [lipid particle] | several | - | - | -
y003256: fecosteryl ester hydrolase (16:1), lipid particle | H2O + fecosteryl palmitoleate => fecosterol + H+ + palmitoleate | lipid particle | 3.1.1.13 | YALI0E00528g or YALI0E32035g | 16835446
y003726: fecosteryl oleate transport, ER membrane-lipid particle | fecosteryl oleate [endoplasmic reticulum membrane] <=> fecosteryl oleate [lipid particle] | several | - | - | -
y003257: fecosteryl ester hydrolase (18:1), lipid particle | H2O + fecosteryl oleate => fecosterol + H+ + oleate | lipid particle | 3.1.1.13 | YALI0E00528g or YALI0E32035g | 16835446
y003727: lanosteryl palmitoleate transport, ER membrane-lipid particle | lanosteryl palmitoleate [endoplasmic reticulum membrane] <=> lanosteryl palmitoleate [lipid particle] | several | - | - | -
y003258: lanosteryl ester hydrolase (16:1), lipid particle | H2O + lanosteryl palmitoleate => H+ + palmitoleate + lanosterol | lipid particle | 3.1.1.13 | YALI0E00528g or YALI0E32035g | 16835446
y003728: lanosteryl oleate transport, ER membrane-lipid particle | lanosteryl oleate [endoplasmic reticulum membrane] <=> lanosteryl oleate [lipid particle] | several | - | - | -
y003259: lanosteryl ester hydrolase (18:1), lipid particle | H2O + lanosteryl oleate => H+ + oleate + lanosterol | lipid particle | 3.1.1.13 | YALI0E00528g or YALI0E32035g | 16835446
y003729: zymosteryl palmitoleate transport, ER membrane-lipid particle | zymosteryl palmitoleate [endoplasmic reticulum membrane] <=> zymosteryl palmitoleate [lipid particle] | several | - | - | -
y003260: zymosteryl ester hydrolase (16:1), lipid particle | H2O + zymosteryl palmitoleate => H+ + zymosterol + palmitoleate | lipid particle | 3.1.1.13 | YALI0E00528g or YALI0E32035g | 16835446
y003720: zymosterol transport, ER membrane-lipid particle | zymosterol [endoplasmic reticulum membrane] <=> zymosterol [lipid particle] | several | - | - | -
y003730: zymosteryl oleate transport, ER membrane-lipid particle | zymosteryl oleate [endoplasmic reticulum membrane] <=> zymosteryl oleate [lipid particle] | several | - | - | -
y003261: zymosteryl ester hydrolase (18:1), lipid particle | H2O + zymosteryl oleate => H+ + zymosterol + oleate | lipid particle | 3.1.1.13 | YALI0E00528g or YALI0E32035g | 16835446
y003901: lignoceric acid transport, cell envelope-ER membrane | lignoceric acid [cell envelope] <=> lignoceric acid [endoplasmic reticulum membrane] | several | - | - | -
y003683: lignoceric acid transport, ER membrane-lipid particle | lignoceric acid [endoplasmic reticulum membrane] <=> lignoceric acid [lipid particle] | several | - | - | -
y002217: fatty-acid--CoA ligase (lignoceric acid), lipid particle | CoA + ATP + lignoceric acid <=> diphosphate + AMP + tetracosanoyl-CoA | lipid particle | - | YALI0E16016g | 22345606
y003937: lignoceric acid transport, ER membrane-ER | lignoceric acid [endoplasmic reticulum membrane] <=> lignoceric acid [endoplasmic reticulum] | several | - | - | -
y003902: cerotic acid transport, cell envelope-ER membrane | cerotic acid [cell envelope] <=> cerotic acid [endoplasmic reticulum membrane] | several | - | - | -
y003684: cerotic acid transport, ER membrane-lipid particle | cerotic acid [endoplasmic reticulum membrane] <=> cerotic acid [lipid particle] | several | - | - | -
y002218: fatty-acid--CoA ligase (cerotic acid), lipid particle | CoA + ATP + cerotic acid <=> diphosphate + AMP + hexacosanoyl-CoA | lipid particle | - | YALI0E16016g | 22345606
y003938: cerotic acid transport, ER membrane-ER | cerotic acid [endoplasmic reticulum membrane] <=> cerotic acid [endoplasmic reticulum] | several | - | - | -
y003927: zymosteryl palmitoleate transport, ER membrane-cell envelope | zymosteryl palmitoleate [endoplasmic reticulum membrane] <=> zymosteryl palmitoleate [cell envelope] | several | - | - | -
y003262: zymosteryl ester hydrolase (16:1), cell envelope | H2O + zymosteryl palmitoleate => H+ + zymosterol + palmitoleate | cell envelope | 3.1.1.13 | YALI0E00528g or YALI0E32035g | 15632184
y002107: zymosterol transport | zymosterol [cell envelope] <=> zymosterol [cytoplasm] | several | - | - | -
y003553: zymosterol transport, cytoplasm-ER membrane | zymosterol [cytoplasm] <=> zymosterol [endoplasmic reticulum membrane] | several | - | - | -
y003928: zymosteryl oleate transport, ER membrane-cell envelope | zymosteryl oleate [endoplasmic reticulum membrane] <=> zymosteryl oleate [cell envelope] | several | - | - | -
y003263: zymosteryl ester hydrolase (18:1), cell envelope | H2O + zymosteryl oleate => H+ + zymosterol + oleate | cell envelope | 3.1.1.13 | YALI0E00528g or YALI0E32035g | 15632184
y003940: phosphate transport, ER-ER membrane | phosphate [endoplasmic reticulum] => phosphate [endoplasmic reticulum membrane] | several | - | - | -
y003957: H+ transport, mitochondrion-mitochondrial membrane | H+ [mitochondrion] <=> H+ [mitochondrial membrane] | several | - | - | -
y003959: CMP transport, mitochondrion-mitochondrial membrane | CMP [mitochondrion] <=> CMP [mitochondrial membrane] | several | - | - | -
y003961: phosphate transport, mitochondrion-mitochondrial membrane | phosphate [mitochondrion] <=> phosphate [mitochondrial membrane] | several | - | - | -
y003962: diphosphate transport, mitochondrion-mitochondrial membrane | diphosphate [mitochondrion] <=> diphosphate [mitochondrial membrane] | several | - | - | -
y003987: phosphatidyl-L-serine transport, ER membrane-cytoplasm | phosphatidyl-L-serine [endoplasmic reticulum membrane] <=> phosphatidyl-L-serine [cytoplasm] | several | - | - | -
y003996: phosphatidylcholine transport, ER membrane-cytoplasm | phosphatidylcholine [endoplasmic reticulum membrane] <=> phosphatidylcholine [cytoplasm] | several | - | - | -
y004005: phosphatidylethanolamine transport, ER membrane-cytoplasm | phosphatidylethanolamine [endoplasmic reticulum membrane] <=> phosphatidylethanolamine [cytoplasm] | several | - | - | -
y004038: triglyceride transport, ER membrane-cytoplasm | triglyceride [endoplasmic reticulum membrane] <=> triglyceride [cytoplasm] | several | - | - | -
y102462: lysoPI acyltransferase, ER membrane | acyl-CoA + sn-2-acyl-1-lysophosphatidylinositol <=> CoA + 1-phosphatidyl-1D-myo-inositol | endoplasmic reticulum membrane | 2.3.-.- | YALI0F02937g | 22345606
y102812: lysoPC acyltransferase, mitochondrial membrane | 1-acylglycerophosphocholine + acyl-CoA => CoA + phosphatidylcholine | mitochondrial membrane | - | - | -
y103216: PI 3,5-P2 phosphatase | H2O + 1-phosphatidyl-1D-myo-inositol 3,5-bisphosphate => phosphate + 1-phosphatidyl-1D-myo-inositol 3-phosphate | vacuolar membrane | 3.1.3.- | YALI0E33099g and YALI0B22682g | 22345606
y103240: lysoPA phosphatase, cytoplasm | H2O + 1-acyl-sn-glycerol 3-phosphate => phosphate + 1-monoglyceride | cytoplasm | - | YALI0F26785g | 22345606
y103248: lysoPA phosphatase, Golgi membrane | H2O + 1-acyl-sn-glycerol 3-phosphate => phosphate + 1-monoglyceride | Golgi membrane | 3.1.3.-, 3.1.3.4 | YALI0B14531g | 22345606
y103340: PA kinase, vacuolar membrane | ATP + phosphatidate <=> ADP + 1,2-diacylglycerol 3-diphosphate | vacuolar membrane | - | - | -
y300010: fatty-acid--CoA ligase (octadecadienoate), ER membrane | CoA + ATP + linoleate <=> AMP + diphosphate + linoleoyl-CoA | endoplasmic reticulum membrane | - | YALI0D17864g | -
y300011: fatty-acid--CoA ligase (octadecadienoate), lipid particle | CoA + ATP + linoleate <=> diphosphate + AMP + linoleoyl-CoA | lipid particle | - | YALI0D17864g | -
y300012: fatty-acid--CoA ligase (octadecadienoate), peroxisome | ATP + CoA + linoleate <=> AMP + diphosphate + linoleoyl-CoA | peroxisome | 6.2.1.3 | YALI0E16016g | -
y300083: Propionate Extracellular Transporter | Propionate [extracellular] => Propionate [cytoplasm] | several | - | MFS1 | -
y300084: Propionate CoA-transferase | Propionate => Propionyl-CoA | cytoplasm | - | - | - Closed in the default model.
y300085: Propionyl-CoA transporter [c] - [m] | Propionyl-CoA [cytoplasm] <=> Propionyl-CoA [mitochondrion] | several | - | - | -
y300094: Propionyl-CoA carboxylase | Propionyl-CoA + ATP <=> (S)-Methylmalonyl-CoA + ADP | mitochondrion | - | - | -
y300095: Methylmalonyl-CoA epimerase | (S)-Methylmalonyl-CoA <=> (R)-Methylmalonyl-CoA | mitochondrion | - | - | -
y300096: (R)-Methylmalonyl-CoA CoA-carbonylmutase | (R)-Methylmalonyl-CoA <=> succinyl-CoA | mitochondrion | - | - | -
y300086: propanoyl-CoA: electron-transfer flavoprotein 2,3-oxidoreductase | Propionyl-CoA + oxygen <=> Propenoyl-CoA + hydrogen peroxide | cytoplasm | - | P06149.3 | -
y300087: 3-hydroxypropionyl-CoA hydrolyase | Propenoyl-CoA <=> 3-hydroxypropionyl-CoA + H2O | cytoplasm | - | - | -
y300088: 3-hydroxypropionate:CoA ligase (AMP-forming) | 3-hydroxypropionyl-CoA + diphosphate + AMP <=> 3-Hydroxypropanoate + CoA + ATP | cytoplasm | - | - | -
y300089: 3-hydroxypropanoate:NAD+ oxidoreductase | 3-Hydroxypropanoate + NAD <=> 3-oxopropanoate + NADH + H+ | cytoplasm | - | - | -
y300090: 3-Oxopropanoate:NAD+ oxidoreductase (decarboxylating, CoA-acetylating) | 3-oxopropanoate + NAD + CoA <=> NADH + H+ + acetyl-CoA + CO2 | cytoplasm | - | - | -
y001637: acetyl-CoA transport | acetyl-CoA [cytoplasm] <=> acetyl-CoA [nucleus] | several | - | - | -
y103232: DGPP phosphatase | H2O + 1,2-diacylglycerol 3-diphosphate => H+ + phosphate + phosphatidate | Golgi membrane | 3.1.3.-, 3.1.3.4 | YALI0B14531g | 22345606
y103332: PA kinase, Golgi membrane | ATP + phosphatidate <=> ADP + 1,2-diacylglycerol 3-diphosphate | Golgi membrane | - | - | -